2702.177 (emmamglass/bacterialvaginosis_interactions): Glyoxylate and dicarboxylate metabolism
Organism: Gardnerella vaginalis
3 reactions and 4 genes.
The model file names no subsystems; reactions are grouped by the subsystem or pathway that their identifiers have in BiGG, VMH, KEGG or MetaCyc, so a group may be only a fragment of its pathway.
Gene identifiers with a prefix, such as cgy:CGLY_10085, appear to be sequence matches in KEGG and can belong to other species.

1. Phosphoglycolate Phosphatase, Glyoxysomal, EC 3.1.3.18
   2-Phosphoglycolate + H2O → Glycolate + Phosphate  (cytosol)
   Genes: cgy:CGLY_10085 or gbm:Gbem_0766 or gva:HMPREF0424_0795

2. Formyltetrahydrofolate Hydrolase, EC 3.5.1.10
   H2O + 10-Formyltetrahydrofolate ⇌ Formate + H+ + Tetrahydrofolate  (cytosol)
   Genes: hje:HacjB3_04890

3. 3-Oxalomalate Glyoxylate-Lyase (Oxaloacetate-Forming), EC 4.1.3.13
   3-Oxalomalate ⇌ Oxaloacetate + Glyoxalate  (cytosol)

Genes: cgy:CGLY_10085, gbm:Gbem_0766, gva:HMPREF0424_0795, hje:HacjB3_04890